Cacetobut_824Reg_malt (ErlonMendes/Engenharia-Quimica-MATLAB): Sulfur metabolism
Organism: Clostridium acetobutylicum ATCC 824
5 reactions and 4 genes.

- ATP + H+ + Selenate ⇌ Diphosphate + Adenylylselenate in the cytosol. selenate adenylyltransferase (EC 2.7.7.4), encoded by CAC0109 and CAC0110.
- ATP + Adenylylselenate → ADP + H+ + 3'-Phosphoadenylylselenate in the cytosol. adenylyl-selenate kinase (EC 2.7.1.25), encoded by CAC0103.
- ATP + H+ + Sulfate → Diphosphate + Adenosine 5'-phosphosulfate in the cytosol. sulfate adenylyltransferase (EC 2.7.7.4), encoded by CAC0109 and CAC0110.
- ATP + Adenosine 5'-phosphosulfate ⇌ ADP + H+ + 3'-Phosphoadenylyl sulfate in the cytosol. adenylyl-sulfate kinase (EC 2.7.1.25), encoded by CAC0103.
- Adenosine 5'-phosphosulfate + Reduced thioredoxin ⇌ 2 H+ + Oxidized thioredoxin + AMP + Sulfite in the cytosol. adenosine 5'-phosphosulfate reductase;, encoded by CAC0104.

Genes: CAC0103, CAC0109, CAC0110, CAC0104